One subsystem of Rhodopseudomonas_palustris_CGA009_SEED_model (yms-xjtu/gsmmv1), a genome-scale metabolic model of Rhodopseudomonas palustris CGA009: 3 reactions and 1 gene.
The model file names no subsystems; reactions are grouped by the subsystem or pathway that their identifiers have in BiGG, VMH, KEGG or MetaCyc, so a group may be only a fragment of its pathway.

1. FMNH2-dependent monooxygenase (methanesulfonate), EC 1.14.14.34
   O2 + FMNH2 + methanesulfonate → H2O + FMN + Formaldehyde + H+ + Sulfite  (cytosol_0)
   Genes: TX73_RS13325

2. hydrogen-sulfide:NADP+ oxidoreductase, EC 1.8.1.2, 1.8.2.2
   3 NADPH + 3 H+ + Sulfite → 3 H2O + 3 NADP + H2S  (cytosol_0)
   Genes: unknown gene

3. adenosine 3 5 bisphosphate sulfite oxidized thioredoxin oxidoreductase 3 phosphoadenosine 5 phosphosulfate forming, EC 1.8.4.8
   3-phosphoadenylylsulfate + trdrd ⇌ Adenosine 3-5-bisphosphate + H+ + Sulfite + trdox  (cytosol_0)
   Genes: unknown gene

Subsystem: Sulfur metabolism